One subsystem of Diaphorobacter-nitroreducens (paromita98/RECONSTRUCTION-OF-GENOME-SCALE-METABOLIC-MODEL), a genome-scale metabolic model of Diaphorobacter nitroreducens: 5 reactions and 4 genes.

1. L-serine ammonia-lyase, EC 4.3.1.19, 4.2.1.16
   L-Serine → Pyruvate + NH3  (cytosol)
   Genes: NZ_CP016278_1_3143485_3144396
   KEGG R00220, R00223; MetaNetX MNXR104339

2. L-threonine ammonia-lyase (2-oxobutanoate-forming), EC 4.3.1.19, 4.2.1.16
   L-Threonine → NH3 + 2-Oxobutyrate  (cytosol)
   Genes: NZ_CP016278_1_2490454_2491995
   KEGG R00996; MetaNetX MNXR104714

3. 3-methyl-2-oxobutanoate:NAD+ oxidoreductase (CoA-mehtylpropanoylating), EC 1.2.1.25
   NAD + CoA + 3-Methyl-2-oxobutanoate → CO2 + NADH + Isobutyryl-CoA  (cytosol)
   Genes: NZ_CP016278_1_1287236_1285779 or NZ_CP016278_1_882418_883842
   KEGG R01210; MetaNetX MNXR102173

4. 4-methyl-2-oxopentanoate:NAD+ oxidoreductase (CoA-mehtylpropanoylating), EC 1.2.1.25
   NAD + CoA + 4MOP → CO2 + NADH + Isovaleryl-CoA  (cytosol)
   Genes: NZ_CP016278_1_1287236_1285779 or NZ_CP016278_1_882418_883842
   KEGG R01651; MetaNetX MNXR102172

5. (S)-3-methyl-2-oxopentanoate:NAD+ 2-oxidoreductase (CoA-methylbutanoylating), EC 1.2.1.25
   NAD + CoA + 3MOP → CO2 + NADH + 2-Methylbutyryl-CoA  (cytosol)
   Genes: NZ_CP016278_1_1287236_1285779 or NZ_CP016278_1_882418_883842
   MetaNetX MNXR102174

Genes: NZ_CP016278_1_3143485_3144396, NZ_CP016278_1_2490454_2491995, NZ_CP016278_1_1287236_1285779, NZ_CP016278_1_882418_883842

Subsystem: L-threonine degradation V